115711.10 (emmamglass/PATHGENN): Phenylalanine metabolism
Organism: Chlamydia pneumoniae AR39
5 reactions and 4 genes.
The model file names no subsystems; reactions are grouped by the subsystem or pathway that their identifiers have in BiGG, VMH, KEGG or MetaCyc, so a group may be only a fragment of its pathway.
Gene identifiers with a prefix, such as noa:BKM31_19955, appear to be sequence matches in KEGG and can belong to other species.

1. 3-(3-Hydroxyphenyl)Propanoate,Nadh:Oxygen Oxidoreductase (2-Hydroxylating), EC 1.14.13.127
   Dihydro-3-coumaric acid + NADH + O2 + H+ -> 2,3-Dihydroxyphenylpropanoate + H2O + NAD  (cytosol)
   Genes: noa:BKM31_19955

2. (2E)-3-(3-Hydroxyphenyl)Prop-2-Enoate,Nadh:Oxygen Oxidoreductase (2-Hydroxylating), EC 1.14.13.127
   3-Coumaric acid + NADH + O2 + H+ -> 2,3-dihydroxicinnamic acid + H2O + NAD  (cytosol)
   Genes: noa:BKM31_19955

3. Phenylalanine Transaminase, EC 2.6.1.1, 2.6.1.5, 2.6.1.57
   Phenylpyruvate + L-Glutamate <-> 2-Oxoglutarate + L-Phenylalanine  (cytosol)
   Genes: cpn:CPn0740

4. L-Phenylalanine,Tetrahydrobiopterin:Oxygen Oxidoreductase (4-Hydroxylating), EC 1.14.16.1
   O2 + L-Phenylalanine + Tetrahydrobiopterin -> L-Tyrosine + Dihydrobiopterin + H2O  (cytosol)
   Genes: ccz:CCALI_01261

5. 2-phenylacetamide amidohydrolase, EC 3.5.1.4
   2-Phenylacetamide + H2O + H+ <-> PACT + NH3  (cytosol)
   Genes: lagg:B0E33_10030